One subsystem of AGORA2 Salmonella enterica subsp enterica serovar Hadar str RI 05P066, a genome-scale metabolic model of Salmonella enterica subsp enterica serovar Hadar str RI 05P066, version 2.01: 5 reactions and 4 genes.

1. GD1b synthase
   CMP-N-acetyl-beta-neuraminate(2-) + ganglioside GM1 ⇌ CMP + GD1b + H+  (cytosol)
   Genes: SEH_RS14195 or WP_000348074.1

2. GD2 synthase
   N-Acetyl-D-galactosaminyl-1,4-beta-N-acetylneuraminyl-2,3-alpha-D- galactosyl-1,4-beta-D-glucosylceramide + CMP-N-acetyl-beta-neuraminate(2-) ⇌ CMP + GD2 + H+  (cytosol)
   Genes: SEH_RS14195 or WP_000348074.1

3. GQ1 synthase
   CMP-N-acetyl-beta-neuraminate(2-) + GT1a ⇌ CMP + GQ1 + H+  (cytosol)
   Genes: WP_000348074.1 or SEH_RS14195

4. GT1b synthase
   CMP-N-acetyl-beta-neuraminate(2-) + N-acetylneuraminosyl-D-galactosyl-N-acetyl-D-galactosaminyl-(N-acetylneuraminosyl)-D-galactosyl-D-glucosylceramide dianion ⇌ CMP + GT1b + H+  (cytosol)
   Genes: SEH_RS14195 or WP_000348074.1

5. Sialidase, Cytosol (Neu2)
   GT1b + H2O → N-acetylneuraminate + GD1b  (cytosol)
   Genes: SEH_RS11415 or WP_000871554.1

Genes: SEH_RS14195, WP_000348074.1, SEH_RS11415, WP_000871554.1

Subsystem: O-glycan degradation